143387.63 (emmamglass/PATHGENN): beta-Alanine metabolism
Organism: Fusobacterium necrophorum subsp. funduliforme
3 reactions and 3 genes.
The model file names no subsystems; reactions are grouped by the subsystem or pathway that their identifiers have in BiGG, VMH, KEGG or MetaCyc, so a group may be only a fragment of its pathway.
The model names genes by KEGG entries, such as sme:SMa0151. These are probably homologs, not this organism's own genes.

reaction | equation | compartment | EC | gene rule | PMID
rxn32740_c: Malonyl-CoA Decarboxylase | Malonyl-CoA + H+ -> CO2 + Acetyl-CoA | cytosol | 4.1.1.9 | sme:SMa0151 | -
rxn35352_c: Pantoate:Beta-Alanine Ligase (Amp-Forming) | beta-Alanine + Pantoate + ATP -> PAN + PPi + AMP + 2 H+ | cytosol | 6.3.2.1 | fnf:BSQ88_09240 | -
rxn32064_c: 3-Hydroxypropionyl-CoA hydro-lyase | 3-Hydroxypropanoyl-CoA <-> H2O + Acrylyl-CoA | cytosol | 4.2.1.116, 4.2.1.17 | psyg:AK825_07035 | -

Genes: sme:SMa0151, fnf:BSQ88_09240, psyg:AK825_07035